filtered-Reactions.tbl (DriesClose/Validation-PaRMMoSaHN): NAD salvage pathway I (PNC VI cycle)
Organism: an organism or community that the file does not name
4 reactions and 4 genes.

1. deamido-NAD+:ammonia ligase (AMP-forming), EC 6.3.5.1
   NH3 + ATP + Deamido-NAD => PPi + 2 H+ + NAD + AMP  (cytosol)
   Genes: BCPNCO_05540 or BCPNCO_09205
   KEGG R00189; MetaNetX MNXR101897

2. Deamido-NAD+:L-glutamine amido-ligase (AMP-forming), EC 6.3.5.1
   H2O + ATP + L-Glutamine + Deamido-NAD => PPi + 2 H+ + NAD + L-Glutamate + AMP  (cytosol)
   Genes: BCPNCO_05540 or BCPNCO_09205
   KEGG R00257; MetaNetX MNXR97678

3. Nicotinate D-ribonucleotide:diphosphate phosphoribosyltransferase, EC 6.3.4.21, 2.4.2.11
   PRPP + Niacin => PPi + Nicotinate ribonucleotide  (cytosol)
   Genes: BCPNCO_05300 or BCPNCO_09195

4. nicotinic acid mononucleotide pyrophosphorylase, EC 6.3.4.21, 2.4.2.11
   H2O + ATP + PRPP + Niacin => PPi + Phosphate + H+ + ADP + Nicotinate ribonucleotide  (cytosol)
   Genes: BCPNCO_05300 or BCPNCO_09195
   KEGG R01724; MetaNetX MNXR101909